Cardiolipin Biosynthesis CL(10:0/i-14:0/16:0/i-19:0) (SMP0603922)

Organism: Rattus norvegicus
Category: Metabolite Pathway / Metabolic
Propagated by homology from SMP0181075

Description:
Cardiolipin (CL) is an important component of the inner mitochondrial membrane where it constitutes about 20% of the total lipid composition. It is essential for the optimal function of numerous enzymes that are involved in mitochondrial energy metabolism (Wikipedia). Cardiolipin biosynthesis occurs mainly in the mitochondria, but there also exists an alternative synthesis route for CDP-diacylglycerol that takes place in the endoplasmic reticulum. This second route may supplement this pathway. All membrane-localized enzymes are coloured dark green in the image. First, dihydroxyacetone phosphate (or glycerone phosphate) from glycolysis is used by the cytosolic enzyme glycerol-3-phosphate dehydrogenase [NAD(+)] to synthesize sn-glycerol 3-phosphate. Second, the mitochondrial outer membrane enzyme glycerol-3-phosphate acyltransferase esterifies an acyl-group to the sn-1 position of sn-glycerol 3-phosphate to form 1-acyl-sn-glycerol 3-phosphate (lysophosphatidic acid or LPA). Third, the enzyme 1-acyl-sn-glycerol-3-phosphate acyltransferase converts LPA into phosphatidic acid (PA or 1,2-diacyl-sn-glycerol 3-phosphate) by esterifying an acyl-group to the sn-2 position of the glycerol backbone. PA is then transferred to the inner mitochondrial membrane to continue cardiolipin synthesis. Fourth, magnesium-dependent phosphatidate cytidylyltransferase catalyzes the conversion of PA into CDP-diacylglycerol. Fifth, CDP-diacylglycerol--glycerol-3-phosphate 3-phosphatidyltransferase synthesizes phosphatidylglycerophosphate (PGP). Sixth, phosphatidylglycerophosphatase and protein-tyrosine phosphatase dephosphorylates PGP to form phosphatidylglycerol (PG). Last, cardiolipin synthase catalyzes the synthesis of cardiolipin by transferring a phosphatidyl group from a second CDP-diacylglycerol to PG. It requires a divalent metal cation cofactor.

References:
PMID 15057822, PMID 22673903, PMID 15489334, PMID 15632090